AGORA2 Enterococcus faecalis T1: Vitamin A metabolism
Organism: Enterococcus faecalis T1
4 reactions and 8 genes.

reaction | equation | compartment | EC | gene rule | PMID
Retinol Dehydrogenase (All-Trans) | NAD+ + All-trans-Retinol <-> H+ + NADH + All-trans-Retinal | cytosol | 1.1.1.1, 1.1.1.105 | EFAG_RS09770 or WP_002354901.1 or EFAG_RS16645 or EFAG_RS15465 or WP_002357501.1 | -
Retinol Isomerase (11-Cis) | All-trans-Retinol <-> 11-cis-retinol | cytosol | 5.2.1.7 | WP_002357096.1 | -
Long-Chain-Alcohol O-Fatty-Acyltransferase | Palmitoyl-CoA (n-C16:0CoA) + 11-cis-retinol <-> 11-Cis-Retinyl-Palmitate + CoA | cytosol | 2.3.1.75, 2.3.1.76, 2.3.1.135 | WP_002355836.1 or EFAG_RS10015 | -
Acyl-CoA:retinol O-acyltransferase | Acyl coenzyme A + All-trans-Retinol <-> Retinyl Ester + CoA + H+ | cytosol | - | WP_002355836.1 or EFAG_RS10015 | -